Enterobacter_aerogenes (ChildrenGutMicrobialGEMs): Folate biosynthesis
Organism: Klebsiella aerogenes
15 reactions and 11 genes.

1. GTP 7,8-8,9-dihydrolase (rxn00302), EC 3.5.4.16
   H2O + GTP -> Formamidopyrimidine nucleoside triphosphate  (cytosol)
   Genes: kb|g.55.peg.4722
   KEGG R00428

2. Formamidopyrimidine nucleoside triphosphate 7,8-8,9-dihydrolase (rxn03419), EC 3.5.4.16
   H2O + Formamidopyrimidine nucleoside triphosphate <-> H+ + 2,5-Diaminopyrimidine nucleoside triphosphate + Formate  (cytosol)
   Genes: kb|g.55.peg.4722
   KEGG R05046

3. GTP 7,8-8,9-dihydrolase (rxn03421), EC 3.5.4.16
   2,5-Diaminopyrimidine nucleoside triphosphate <-> 2,5-Diamino-6-(5'-triphosphoryl-3',4'-trihydroxy-2'-oxopentyl)- amino-4-oxopyrimidine  (cytosol)
   Genes: kb|g.55.peg.4722
   KEGG R05048

4. 2-Amino-4-hydroxy-6-(erythro-1,2,3-trihydroxypropyl) (rxn03174), EC 3.5.4.16
   2,5-Diamino-6-(5'-triphosphoryl-3',4'-trihydroxy-2'-oxopentyl)- amino-4-oxopyrimidine -> H2O + 7,8-Dihydroneopterin 3'-triphosphate  (cytosol)
   Genes: kb|g.55.peg.4722
   KEGG R04639

5. 2-Amino-4-hydroxy-6-(erythro-1,2,3-trihydroxypropyl) (rxn03167), EC 3.1.3.1
   3 H2O + 7,8-Dihydroneopterin 3'-triphosphate -> 3 H+ + 3 Phosphate + Dihydroneopterin  (cytosol)
   Genes: kb|g.55.peg.1829
   KEGG R04620

6. 2-Amino-4-hydroxy-6-(D-erythro-1,2,3-trihydroxypropyl)-7,8- (rxn02504), EC 4.1.2.25
   Dihydroneopterin <-> 6-hydroxymethyl dihydropterin + Glycolaldehyde  (cytosol)
   Genes: kb|g.55.peg.4781
   KEGG R03504

7. 2-Amino-4-hydroxy-6-hydroxymethyl-7,8-dihydropteridine:4- (rxn02200), EC 2.5.1.15
   ABEE + 6-hydroxymethyl dihydropterin <-> H2O + Dihydropteroate  (cytosol)
   Genes: kb|g.55.peg.4799
   KEGG R03066

8. 7,8-dihydropteroate:L-glutamate ligase (ADP-forming) (rxn01603), EC 6.3.2.12
   ATP + L-Glutamate + Dihydropteroate -> H+ + ADP + Phosphate + Dihydrofolate  (cytosol)
   Genes: (kb|g.55.peg.4502) and (kb|g.55.peg.4502)
   KEGG R02237

9. ATP:2-amino-4-hydroxy-6-hydroxymethyl-7,8-dihydropteridine (rxn02503), EC 2.7.6.3
   ATP + 6-hydroxymethyl dihydropterin <-> AMP + 2-Amino-4-hydroxy-6-hydroxymethyl-7-8-dihydropteridinediphosphate  (cytosol)
   Genes: kb|g.55.peg.1767
   KEGG R03503

10. 2-Amino-4-hydroxy-6-hydroxymethyl-7,8-dihydropteridine- (rxn02201), EC 2.5.1.15
   ABEE + 2-Amino-4-hydroxy-6-hydroxymethyl-7-8-dihydropteridinediphosphate -> PPi + Dihydropteroate  (cytosol)
   Genes: kb|g.55.peg.4799
   KEGG R03067

11. NADH:6,7-dihydropteridine oxidoreductase (rxn01313), EC 1.5.1.34
   H+ + NADH + Dihydrobiopterin <-> NAD + Tetrahydrobiopterin  (cytosol)
   Genes: kb|g.55.peg.1554
   KEGG R01793

12. NADPH:6,7-dihydropteridine oxidoreductase (rxn01314), EC 1.5.1.34
   H+ + NADPH + Dihydrobiopterin <-> NADP + Tetrahydrobiopterin  (cytosol)
   Genes: kb|g.55.peg.1554
   KEGG R01794

13. chorismate:L-glutamine aminotransferase (rxn01257), EC 2.6.1.85
   Chorismate + L-Glutamine <-> L-Glutamate + ADC  (cytosol)
   Genes: ((kb|g.55.peg.3389)) or ((kb|g.55.peg.377)) or ((kb|g.55.peg.3129))
   KEGG R01716

14. Tetrahydrofolate:L-glutamate gamma-ligase (ADP-forming) (rxn00689), EC 6.3.2.17
   ATP + L-Glutamate + Tetrahydrofolate -> H+ + ADP + Phosphate + THF-L-glutamate  (cytosol)
   Genes: (kb|g.55.peg.4502) and (kb|g.55.peg.4502)
   KEGG R00942

15. 4-amino-4-deoxychorismate pyruvate-lyase (rxn03841), EC 4.1.3.38
   ADC -> H+ + Pyruvate + ABEE  (cytosol)
   Genes: kb|g.55.peg.2220
   KEGG R05553